A KEGG organism pathway
Organism: Alteromonas australica DE170 (Prokaryotes > Bacteria > other Gammaproteobacteria > Alteromonas)
Projected from a reference pathway through KEGG orthologs, so not all of it need apply to this organism.

[Reaction sequence 1]
Step 1: D-Fructose 6-phosphate + D-Glyceraldehyde 3-phosphate <=> D-Erythrose 4-phosphate + D-Xylulose 5-phosphate (R01067, EC 2.2.1.1). Catalysed by transketolase: EP12_04125, EP12_14460.
Step 2: D-Erythrose 4-phosphate + D-Fructose 6-phosphate <=> Sedoheptulose 7-phosphate + D-Glyceraldehyde 3-phosphate. Sedoheptulose 7-phosphate + D-Glyceraldehyde 3-phosphate <=> D-Erythrose 4-phosphate + D-Fructose 6-phosphate (R08575, EC 2.2.1.2). Catalysed by transaldolase: EP12_14480, EP12_15295.
Step 3: Sedoheptulose 7-phosphate + D-Glyceraldehyde 3-phosphate <=> D-Ribose 5-phosphate + D-Xylulose 5-phosphate (R01641, EC 2.2.1.1). Catalysed by transketolase: EP12_04125, EP12_14460.
Step 4: D-Xylulose 5-phosphate <=> D-Ribulose 5-phosphate. D-Ribulose 5-phosphate <=> D-Xylulose 5-phosphate (R01529, EC 5.1.3.1). Catalysed by ribulose-phosphate 3-epimerase: EP12_02310.
Step 5: D-Ribulose 5-phosphate <=> D-Ribose 5-phosphate. D-Ribose 5-phosphate <=> D-Ribulose 5-phosphate (R01056, EC 5.3.1.6). Catalysed by ribose 5-phosphate isomerase A: EP12_14815.

[Reaction sequence 2 (genes listed for only part of it)]
Step 1: beta-D-Glucose 6-phosphate => D-Glucono-1,5-lactone 6-phosphate. beta-D-Glucose 6-phosphate + NADP+ <=> D-Glucono-1,5-lactone 6-phosphate + NADPH + H+ (R02736, EC 1.1.1.363, 1.1.1.49). Catalysed by glucose-6-phosphate 1-dehydrogenase: EP12_12190. Alternatively: beta-D-Glucose 6-phosphate + NAD+ <=> D-Glucono-1,5-lactone 6-phosphate + NADH + H+ (R10907, EC 1.1.1.363). Catalysed by glucose-6-phosphate 1-dehydrogenase: EP12_12190.
Step 2: D-Glucono-1,5-lactone 6-phosphate => 6-Phospho-D-gluconate. Reaction R02035. No gene is listed for this step.
Step 3: 6-Phospho-D-gluconate => D-Ribulose 5-phosphate. 6-Phospho-D-gluconate + NADP+ <=> D-Ribulose 5-phosphate + CO2 + NADPH + H+ (R01528, EC 1.1.1.44). Catalysed by 6-phosphogluconate dehydrogenase: EP12_12135. Alternatively: 6-Phospho-D-gluconate + NAD+ <=> D-Ribulose 5-phosphate + CO2 + NADH + H+ (R10221, EC 1.1.1.343). Catalysed by 6-phosphogluconate dehydrogenase: EP12_12135.
Step 4: D-Ribulose 5-phosphate <=> D-Xylulose 5-phosphate. Reaction R01529 (EP12_02310), as in step 4 of reaction sequence 1.
Step 5: From the product of step 3: D-Ribulose 5-phosphate <=> D-Ribose 5-phosphate. Reaction R01056 (EP12_14815), as in step 5 of reaction sequence 1.
Step 6: D-Ribose 5-phosphate + D-Xylulose 5-phosphate <=> Sedoheptulose 7-phosphate + D-Glyceraldehyde 3-phosphate. Reaction R01641 (EP12_04125, EP12_14460), as in step 3 of reaction sequence 1.
Step 7: Sedoheptulose 7-phosphate + D-Glyceraldehyde 3-phosphate <=> D-Erythrose 4-phosphate + D-Fructose 6-phosphate. Reaction R08575 (EP12_14480, EP12_15295), as in step 2 of reaction sequence 1.
Step 8: D-Erythrose 4-phosphate + D-Xylulose 5-phosphate <=> D-Fructose 6-phosphate + D-Glyceraldehyde 3-phosphate. Reaction R01067 (EP12_04125, EP12_14460), as in step 1 of reaction sequence 1.
Step 9: D-Fructose 6-phosphate <=> alpha-D-Glucose 6-phosphate. alpha-D-Glucose 6-phosphate <=> D-Fructose 6-phosphate (R13199, EC 5.3.1.9). Catalysed by glucose-6-phosphate isomerase: EP12_15300.
Step 10: alpha-D-Glucose 6-phosphate <=> beta-D-Glucose 6-phosphate (R02739, EC 5.3.1.9). Catalysed by glucose-6-phosphate isomerase: EP12_15300.

[Reaction sequence 3 (genes listed for only part of it)]
Step 1: beta-D-Glucose 6-phosphate => D-Glucono-1,5-lactone 6-phosphate. Reaction R02736 (EP12_12190), as in step 1 of reaction sequence 2.
Step 2: D-Glucono-1,5-lactone 6-phosphate => 6-Phospho-D-gluconate. Reaction R02035. No gene is listed for this step.
Step 3: 6-Phospho-D-gluconate => 2-Dehydro-3-deoxy-6-phospho-D-gluconate. 6-Phospho-D-gluconate <=> 2-Dehydro-3-deoxy-6-phospho-D-gluconate + H2O (R02036, EC 4.2.1.12). Catalysed by phosphogluconate dehydratase: EP12_12180.
Step 4: 2-Dehydro-3-deoxy-6-phospho-D-gluconate <=> D-Glyceraldehyde 3-phosphate + Pyruvate (R05605, EC 4.1.2.14). Catalysed by 2-dehydro-3-deoxyphosphogluconate aldolase / (4S)-4-hydroxy-2-oxoglutarate aldolase: EP12_12170, EP12_16370.

[Further reactions]
D-Fructose 6-phosphate => D-Fructose 1,6-bisphosphate. ATP + D-Fructose 6-phosphate <=> ADP + D-Fructose 1,6-bisphosphate (R00756, EC 2.7.1.11). Catalysed by 6-phosphofructokinase 1: EP12_09950.
D-Fructose 1,6-bisphosphate <=> D-Glyceraldehyde 3-phosphate. D-Fructose 1,6-bisphosphate <=> Glycerone phosphate + D-Glyceraldehyde 3-phosphate (R01068, EC 4.1.2.13). Catalysed by fructose-bisphosphate aldolase, class I: EP12_15915, EP12_04140.
2-Dehydro-3-deoxy-D-gluconate => 2-Dehydro-3-deoxy-6-phospho-D-gluconate. ATP + 2-Dehydro-3-deoxy-D-gluconate <=> ADP + 2-Dehydro-3-deoxy-6-phospho-D-gluconate (R01541, EC 2.7.1.45). Catalysed by 2-dehydro-3-deoxygluconokinase: EP12_12330, EP12_15610, EP12_16375.
D-Fructose 1,6-bisphosphate => D-Fructose 6-phosphate. D-Fructose 1,6-bisphosphate + H2O <=> D-Fructose 6-phosphate + Orthophosphate (R00762, EC 3.1.3.11). Catalysed by fructose-1,6-bisphosphatase I: EP12_15965, EP12_15970, EP12_01045.
alpha-D-Glucose 6-phosphate <=> beta-D-Fructose 6-phosphate (R02740, EC 5.3.1.9). Catalysed by glucose-6-phosphate isomerase: EP12_15300.
D-Gluconic acid => 6-Phospho-D-gluconate. ATP + D-Gluconic acid <=> ADP + 6-Phospho-D-gluconate (R01737, EC 2.7.1.12). Catalysed by gluconokinase: EP12_16900.
D-Ribose <=> D-Ribose 5-phosphate. ATP + D-Ribose <=> ADP + D-Ribose 5-phosphate (R01051, EC 2.7.1.15). Catalysed by ribokinase: EP12_14800.
alpha-D-Ribose 1-phosphate <=> D-Ribose 5-phosphate (R01057, EC 5.4.2.2). Catalysed by phosphoglucomutase: EP12_07855.
Deoxyribose <=> 2-Deoxy-D-ribose 5-phosphate. 2-Deoxy-D-ribose 5-phosphate + ADP <=> Deoxyribose + ATP (R02750, EC 2.7.1.15). Catalysed by ribokinase: EP12_14800.

This pathway is Pentose phosphate pathway - Alteromonas australica DE170.
KEGG pathway aaus00030
Class: Metabolism > Carbohydrate metabolism

[Modules complete in this genome]
Glucuronate degradation, glucuronate => pyruvate + glyceraldehyde-3P (M00061)
Pentose phosphate pathway, non-oxidative phase, fructose-6P => ribose-5P (M00007)
